A KEGG organism pathway
Organism: Trichogramma pretiosum (Eukaryotes > Animals > Insects > Hymenoptera)
The steps and any description are KEGG's general ones. This genome's genes are matched to them by orthology.

## Reaction sequence 1
1. beta-D-Glucose 6-phosphate => D-Glucono-1,5-lactone 6-phosphate. beta-D-Glucose 6-phosphate + NADP+ <=> D-Glucono-1,5-lactone 6-phosphate + NADPH + H+ (R02736, EC 1.1.1.363, 1.1.1.49). Catalysed by glucose-6-phosphate 1-dehydrogenase: 106655421, Zw (106655801). Alternatively: beta-D-Glucose 6-phosphate + NAD+ <=> D-Glucono-1,5-lactone 6-phosphate + NADH + H+ (R10907, EC 1.1.1.363). Catalysed by glucose-6-phosphate 1-dehydrogenase: 106655421, Zw.
2. D-Glucono-1,5-lactone 6-phosphate => 6-Phospho-D-gluconate. D-Glucono-1,5-lactone 6-phosphate + H2O <=> 6-Phospho-D-gluconate (R02035, EC 3.1.1.31). Catalysed by 6-phosphogluconolactonase: Pgls (106649672).
3. 6-Phospho-D-gluconate => D-Ribulose 5-phosphate. 6-Phospho-D-gluconate + NADP+ <=> D-Ribulose 5-phosphate + CO2 + NADPH + H+ (R01528, EC 1.1.1.44). Catalysed by 6-phosphogluconate dehydrogenase: Pgd (106657942). Alternatively: 6-Phospho-D-gluconate + NAD+ <=> D-Ribulose 5-phosphate + CO2 + NADH + H+ (R10221, EC 1.1.1.343). Catalysed by 6-phosphogluconate dehydrogenase: Pgd.
4. D-Ribulose 5-phosphate <=> D-Xylulose 5-phosphate (R01529, EC 5.1.3.1). Catalysed by ribulose-phosphate 3-epimerase: Rpe (106649873).
5. From the product of step 3: D-Ribulose 5-phosphate <=> D-Ribose 5-phosphate. D-Ribose 5-phosphate <=> D-Ribulose 5-phosphate (R01056, EC 5.3.1.6). Catalysed by ribose 5-phosphate isomerase A: Rpi (106658698).
6. D-Ribose 5-phosphate + D-Xylulose 5-phosphate <=> Sedoheptulose 7-phosphate + D-Glyceraldehyde 3-phosphate. Sedoheptulose 7-phosphate + D-Glyceraldehyde 3-phosphate <=> D-Ribose 5-phosphate + D-Xylulose 5-phosphate (R01641, EC 2.2.1.1). Catalysed by transketolase: 106656912.
7. Sedoheptulose 7-phosphate + D-Glyceraldehyde 3-phosphate <=> D-Erythrose 4-phosphate + D-Fructose 6-phosphate (R08575, EC 2.2.1.2). Catalysed by transaldolase: Taldo (106650536).
8. D-Erythrose 4-phosphate + D-Xylulose 5-phosphate <=> D-Fructose 6-phosphate + D-Glyceraldehyde 3-phosphate. D-Fructose 6-phosphate + D-Glyceraldehyde 3-phosphate <=> D-Erythrose 4-phosphate + D-Xylulose 5-phosphate (R01067, EC 2.2.1.1). Catalysed by transketolase: 106656912.
9. D-Fructose 6-phosphate <=> alpha-D-Glucose 6-phosphate. alpha-D-Glucose 6-phosphate <=> D-Fructose 6-phosphate (R13199, EC 5.3.1.9). Catalysed by glucose-6-phosphate isomerase: Pgi (106652252).
10. alpha-D-Glucose 6-phosphate <=> beta-D-Glucose 6-phosphate (R02739, EC 5.3.1.9). Catalysed by glucose-6-phosphate isomerase: Pgi.

## Reaction sequence 2
1. alpha-D-Glucose => alpha-D-Glucose 6-phosphate. ATP + alpha-D-Glucose <=> ADP + alpha-D-Glucose 6-phosphate (R01786, EC 2.7.1.1). Catalysed by hexokinase: Hex-A (106648956). Alternatively: alpha-D-Glucose + ADP <=> alpha-D-Glucose 6-phosphate + AMP (R09085, EC 2.7.1.147). Catalysed by ADP-dependent glucokinase: 106651382.
2. alpha-D-Glucose 6-phosphate <=> D-Fructose 6-phosphate. Reaction R13199 (Pgi), as in step 9 of reaction sequence 1.
3. D-Fructose 6-phosphate => D-Fructose 1,6-bisphosphate. ATP + D-Fructose 6-phosphate <=> ADP + D-Fructose 1,6-bisphosphate (R00756, EC 2.7.1.11). Catalysed by 6-phosphofructokinase 1: Pfk (106653752).
4. D-Fructose 1,6-bisphosphate <=> Glycerone phosphate + D-Glyceraldehyde 3-phosphate (R01068, EC 4.1.2.13). Catalysed by fructose-bisphosphate aldolase, class I: Ald1 (106653223).
5. Glycerone phosphate <=> D-Glyceraldehyde 3-phosphate. D-Glyceraldehyde 3-phosphate <=> Glycerone phosphate (R01015, EC 5.3.1.1). Catalysed by triosephosphate isomerase (TIM): Tpi (106652889).
6. D-Glyceraldehyde 3-phosphate <=> 3-Phospho-D-glyceroyl phosphate. D-Glyceraldehyde 3-phosphate + Orthophosphate + NAD+ <=> 3-Phospho-D-glyceroyl phosphate + NADH + H+ (R01061, EC 1.2.1.12). Catalysed by glyceraldehyde 3-phosphate dehydrogenase (phosphorylating): 106654784.
7. 3-Phospho-D-glyceroyl phosphate <=> 3-Phospho-D-glycerate. ATP + 3-Phospho-D-glycerate <=> ADP + 3-Phospho-D-glyceroyl phosphate (R01512, EC 2.7.2.3). Catalysed by phosphoglycerate kinase: Pgk (106657574).
8. 3-Phospho-D-glycerate <=> 2-Phospho-D-glycerate. 2-Phospho-D-glycerate <=> 3-Phospho-D-glycerate (R01518, EC 5.4.2.11). Catalysed by 2,3-bisphosphoglycerate-dependent phosphoglycerate mutase: Pglym78 (106649304).
9. 2-Phospho-D-glycerate <=> Phosphoenolpyruvate. 2-Phospho-D-glycerate <=> Phosphoenolpyruvate + H2O (R00658, EC 4.2.1.11). Catalysed by enolase 1/2/3: Eno (106654088), 111693870.
10. Phosphoenolpyruvate => Pyruvate. ATP + Pyruvate <=> ADP + Phosphoenolpyruvate (R00200, EC 2.7.1.40). Catalysed by pyruvate kinase: 106653890.

## Reaction sequence 3
1. Acetyl-CoA + Oxaloacetate <=> Citrate. Citrate + CoA <=> Acetyl-CoA + H2O + Oxaloacetate (R00351, EC 2.3.3.1). Catalysed by citrate synthase: 106650866, kdn (106658007).
2. Citrate => Isocitrate. Citrate <=> cis-Aconitate + H2O (R01325, EC 4.2.1.3). Catalysed by aconitate hydratase: 106649285, 106659024. Then: Isocitrate <=> cis-Aconitate + H2O (R01900, EC 4.2.1.3). Catalysed by aconitate hydratase: 106649285, 106659024. Alternatively: Citrate <=> Isocitrate (R01324, EC 4.2.1.3). Catalysed by aconitate hydratase: 106649285, 106659024.
3. Isocitrate => 2-Oxoglutarate. Isocitrate + NADP+ <=> Oxalosuccinate + NADPH + H+ (R01899, EC 1.1.1.42). Catalysed by isocitrate dehydrogenase: Idh (106651836). Then: Oxalosuccinate <=> 2-Oxoglutarate + CO2 (R00268, EC 1.1.1.42). Catalysed by isocitrate dehydrogenase: Idh. Alternatively: Isocitrate + NADP+ <=> 2-Oxoglutarate + CO2 + NADPH + H+ (R00267, EC 1.1.1.42). Catalysed by isocitrate dehydrogenase: Idh. Alternatively: Isocitrate + NAD+ <=> 2-Oxoglutarate + CO2 + NADH + H+ (R00709, EC 1.1.1.41). Catalysed by isocitrate dehydrogenase (NAD+): 106648692, Idh3g (106648818), Idh3b (106659097), Idh3a (111694467).
4. 2-Oxoglutarate + Enzyme N6-(lipoyl)lysine => [Dihydrolipoyllysine-residue succinyltransferase] S-succinyldihydrolipoyllysine. 2-Oxoglutarate + Thiamin diphosphate <=> 3-Carboxy-1-hydroxypropyl-ThPP + CO2 (R00621, EC 1.2.4.2). Catalysed by 2-oxoglutarate dehydrogenase E1 component: Nc73EF (106660556). Then: 3-Carboxy-1-hydroxypropyl-ThPP + Enzyme N6-(lipoyl)lysine <=> [Dihydrolipoyllysine-residue succinyltransferase] S-succinyldihydrolipoyllysine + Thiamin diphosphate (R03316, EC 1.2.4.2). Catalysed by 2-oxoglutarate dehydrogenase E1 component: Nc73EF. Alternatively: 2-Oxoglutarate + Enzyme N6-(lipoyl)lysine <=> [Dihydrolipoyllysine-residue succinyltransferase] S-succinyldihydrolipoyllysine + CO2 (R01700, EC 1.2.4.2). Catalysed by 2-oxoglutarate dehydrogenase E1 component: Nc73EF.
5. [Dihydrolipoyllysine-residue succinyltransferase] S-succinyldihydrolipoyllysine => Succinyl-CoA + Enzyme N6-(dihydrolipoyl)lysine. Succinyl-CoA + Enzyme N6-(dihydrolipoyl)lysine <=> CoA + [Dihydrolipoyllysine-residue succinyltransferase] S-succinyldihydrolipoyllysine (R02570, EC 2.3.1.61). Catalysed by 2-oxoglutarate dehydrogenase E2 component (dihydrolipoamide succinyltransferase): 106651937.
6. Enzyme N6-(dihydrolipoyl)lysine => Enzyme N6-(lipoyl)lysine. Enzyme N6-(dihydrolipoyl)lysine + NAD+ <=> Enzyme N6-(lipoyl)lysine + NADH + H+ (R07618, EC 1.8.1.4). Catalysed by dihydrolipoyl dehydrogenase: 106652612.
7. Succinyl-CoA <=> Succinate. GTP + Succinate + CoA <=> GDP + Orthophosphate + Succinyl-CoA (R00432, EC 6.2.1.4). Catalysed by succinyl-CoA synthetase alpha subunit: Scsalpha1 (106650584); succinyl-CoA synthetase beta subunit: ScsbetaG (106648251). Alternatively: ITP + Succinate + CoA <=> IDP + Orthophosphate + Succinyl-CoA (R00727, EC 6.2.1.4). Catalysed by succinyl-CoA synthetase alpha subunit: Scsalpha1; succinyl-CoA synthetase beta subunit: ScsbetaG.
8. Succinate <=> Fumarate. Quinone + Succinate <=> Hydroquinone + Fumarate (R02164, EC 1.3.5.1). Catalysed by succinate dehydrogenase (ubiquinone) flavoprotein subunit: 106649927, SdhA (106650104); succinate dehydrogenase (ubiquinone) iron-sulfur subunit: 106652475; succinate dehydrogenase (ubiquinone) cytochrome b560 subunit: 106655302, 106655331; succinate dehydrogenase (ubiquinone) membrane anchor subunit: SdhD (106652205).
9. Fumarate <=> (S)-Malate. (S)-Malate <=> Fumarate + H2O (R01082, EC 4.2.1.2). Catalysed by fumarate hydratase, class II: 106653614.
10. (S)-Malate <=> Oxaloacetate. (S)-Malate + NAD+ <=> Oxaloacetate + NADH + H+ (R00342, EC 1.1.1.37). Catalysed by malate dehydrogenase: Mdh1 (106656955), 106657791; malate dehydrogenase: 106653324, Mdh2 (106656605).

## Reaction sequence 4
1. Propanoyl-CoA => Propenoyl-CoA. Electron-transferring flavoprotein + Propanoyl-CoA <=> Reduced electron-transferring flavoprotein + Propenoyl-CoA (R04432, EC 1.3.8.1). Catalysed by butyryl-CoA dehydrogenase: Arc42 (106654163). Alternatively: Propanoyl-CoA + Oxygen <=> Propenoyl-CoA + Hydrogen peroxide (R12356, EC 1.3.3.6). Catalysed by acyl-CoA oxidase: 106650021, 106659111.
2. Propenoyl-CoA => 3-Hydroxypropionyl-CoA. 3-Hydroxypropionyl-CoA <=> Propenoyl-CoA + H2O (R03045, EC 4.2.1.17). Catalysed by enoyl-CoA hydratase: Echs1 (106657884).
3. 3-Hydroxypropionyl-CoA => 3-Hydroxypropanoate. 3-Hydroxypropanoate + CoA <=> 3-Hydroxypropionyl-CoA + H2O (R03158, EC 3.1.2.4). Catalysed by 3-hydroxyisobutyryl-CoA hydrolase: 106651275, 106651628.
4. 3-Hydroxypropanoate => 3-Oxopropanoate. 3-Hydroxypropanoate + NAD+ <=> 3-Oxopropanoate + NADH + H+ (R01608, EC 1.1.1.59). Catalysed by 3-hydroxyisobutyrate/3-hydroxypropionate dehydrogenase: 106658368.
5. 3-Oxopropanoate => Acetyl-CoA. 3-Oxopropanoate + CoA + NAD+ <=> Acetyl-CoA + CO2 + NADH + H+ (R00705, EC 1.2.1.18, 1.2.1.27). Catalysed by malonate-semialdehyde dehydrogenase (acetylating) / methylmalonate-semialdehyde dehydrogenase: 106659519. Alternatively: 3-Oxopropanoate + CoA + NADP+ <=> Acetyl-CoA + CO2 + NADPH + H+ (R00706, EC 1.2.1.18). Catalysed by malonate-semialdehyde dehydrogenase (acetylating) / methylmalonate-semialdehyde dehydrogenase: 106659519.

## Reaction sequence 5
1. Glycine + Lipoylprotein <=> [Protein]-S8-aminomethyldihydrolipoyllysine + CO2 (R03425, EC 1.4.4.2). Catalysed by glycine cleavage system P protein (glycine dehydrogenase): 106654929.
2. [Protein]-S8-aminomethyldihydrolipoyllysine + Tetrahydrofolate <=> Dihydrolipoylprotein + 5,10-Methylenetetrahydrofolate + Ammonia (R04125, EC 2.1.2.10). Catalysed by glycine cleavage system T protein (aminomethyltransferase): 106658823.
3. Dihydrolipoylprotein => Lipoylprotein. Dihydrolipoylprotein + NAD+ <=> Lipoylprotein + NADH + H+ (R03815, EC 1.8.1.4). Catalysed by dihydrolipoyl dehydrogenase: 106652612.
4. From the substrate of step 2: Glycine + Tetrahydrofolate => Ammonia + 5,10-Methylenetetrahydrofolate. Glycine + Tetrahydrofolate + NAD+ <=> 5,10-Methylenetetrahydrofolate + Ammonia + CO2 + NADH + H+ (R01221, EC 1.4.1.27). Catalysed by glycine cleavage system P protein (glycine dehydrogenase): 106654929; dihydrolipoyl dehydrogenase: 106652612; glycine cleavage system T protein (aminomethyltransferase): 106658823; glycine cleavage system H protein: ppl (106654818), 111693449.

## Reaction sequence 6
1. 3-Phospho-D-glycerate => 3-Phosphonooxypyruvate. 3-Phospho-D-glycerate + NAD+ <=> 3-Phosphonooxypyruvate + NADH + H+ (R01513, EC 1.1.1.95). Catalysed by D-3-phosphoglycerate dehydrogenase / 2-oxoglutarate reductase: 106656581.
2. 3-Phosphonooxypyruvate => O-Phospho-L-serine. O-Phospho-L-serine + 2-Oxoglutarate <=> 3-Phosphonooxypyruvate + L-Glutamate (R04173, EC 2.6.1.52). Catalysed by phosphoserine aminotransferase: 106649169.
3. O-Phospho-L-serine => L-Serine. O-Phospho-L-serine + H2O <=> L-Serine + Orthophosphate (R00582, EC 3.1.3.3). Catalysed by phosphoserine phosphatase: aay (106654864).

## Reaction sequence 7 (genes listed for only part of it)
1. CO2 + D-Ribulose 1,5-bisphosphate => 3-Phospho-D-glycerate. Reaction R00024. No gene is listed for this step.
2. 3-Phospho-D-glycerate <=> 3-Phospho-D-glyceroyl phosphate. Reaction R01512 (Pgk), as in step 7 of reaction sequence 2.
3. 3-Phospho-D-glyceroyl phosphate <=> D-Glyceraldehyde 3-phosphate. Reaction R01061 (106654784), as in step 6 of reaction sequence 2.
4. D-Glyceraldehyde 3-phosphate <=> Glycerone phosphate. Reaction R01015 (Tpi), as in step 5 of reaction sequence 2.
5. D-Glyceraldehyde 3-phosphate + Glycerone phosphate <=> D-Fructose 1,6-bisphosphate. Reaction R01068 (Ald1), as in step 4 of reaction sequence 2.
6. D-Fructose 1,6-bisphosphate => D-Fructose 6-phosphate. D-Fructose 1,6-bisphosphate + H2O <=> D-Fructose 6-phosphate + Orthophosphate (R00762, EC 3.1.3.11). Catalysed by fructose-1,6-bisphosphatase I: fbp (106654439).
7. D-Fructose 6-phosphate + D-Glyceraldehyde 3-phosphate <=> D-Erythrose 4-phosphate + D-Xylulose 5-phosphate. Reaction R01067 (106656912), as in step 8 of reaction sequence 1.
8. D-Erythrose 4-phosphate + Glycerone phosphate => Sedoheptulose 1,7-bisphosphate. Sedoheptulose 1,7-bisphosphate <=> Glycerone phosphate + D-Erythrose 4-phosphate (R01829, EC 4.1.2.13). Catalysed by fructose-bisphosphate aldolase, class I: Ald1.
9. From the product of step 7: D-Erythrose 4-phosphate + D-Fructose 6-phosphate <=> Sedoheptulose 7-phosphate + D-Glyceraldehyde 3-phosphate. Reaction R08575 (Taldo), as in step 7 of reaction sequence 1.
10. From the product of step 8: Sedoheptulose 1,7-bisphosphate => Sedoheptulose 7-phosphate. Reaction R01845. No gene is listed for this step.
11. Sedoheptulose 7-phosphate + D-Glyceraldehyde 3-phosphate <=> D-Ribose 5-phosphate + D-Xylulose 5-phosphate. Reaction R01641 (106656912), as in step 6 of reaction sequence 1.
12. D-Ribose 5-phosphate <=> D-Ribulose 5-phosphate. Reaction R01056 (Rpi), as in step 5 of reaction sequence 1.
13. From the product of step 11: D-Xylulose 5-phosphate <=> D-Ribulose 5-phosphate. Reaction R01529 (Rpe), as in step 4 of reaction sequence 1.
14. D-Ribulose 5-phosphate => D-Ribulose 1,5-bisphosphate. Reaction R01523. No gene is listed for this step.

## Reaction sequence 8 (genes listed for only part of it)
1. D-Ribulose 1,5-bisphosphate => 2-Phosphoglycolate + 3-Phospho-D-glycerate. Reaction R03140. No gene is listed for this step.
2. 2-Phosphoglycolate => Glycolate. 2-Phosphoglycolate + H2O <=> Glycolate + Orthophosphate (R01334, EC 3.1.3.18). Catalysed by phosphoglycolate phosphatase: 106650393.
3. Glycolate + Oxygen <=> Glyoxylate + Hydrogen peroxide (R00475, EC 1.1.3.15). Catalysed by (S)-2-hydroxy-acid oxidase: Hao (106650101).
4. Hydrogen peroxide => Oxygen. 2 Hydrogen peroxide <=> Oxygen + 2 H2O (R00009, EC 1.11.1.6). Catalysed by catalase: 106652994, 106660168.
5. From the product of step 3: Glyoxylate + L-Glutamate => 2-Oxoglutarate + Glycine. Glycine + 2-Oxoglutarate <=> Glyoxylate + L-Glutamate (R00372, EC 2.6.1.44). Catalysed by alanine-glyoxylate transaminase / (R)-3-amino-2-methylpropionate-pyruvate transaminase: 106656953; alanine-glyoxylate transaminase / serine-glyoxylate transaminase / serine-pyruvate transaminase: Agxt (106660192).
  Alternative to step 5: Glyoxylate => Glycine. L-Alanine + Glyoxylate <=> Pyruvate + Glycine (R00369, EC 2.6.1.44). Catalysed by alanine-glyoxylate transaminase / (R)-3-amino-2-methylpropionate-pyruvate transaminase: 106656953; alanine-glyoxylate transaminase / serine-glyoxylate transaminase / serine-pyruvate transaminase: Agxt.
6. Glycine => L-Serine. 5,10-Methylenetetrahydrofolate + Glycine + H2O <=> Tetrahydrofolate + L-Serine (R00945, EC 2.1.2.1). Catalysed by glycine hydroxymethyltransferase: Shmt (106648210).
7. L-Serine + Glyoxylate <=> Hydroxypyruvate + Glycine (R00588, EC 2.6.1.45). Catalysed by alanine-glyoxylate transaminase / serine-glyoxylate transaminase / serine-pyruvate transaminase: Agxt.
8. Hydroxypyruvate => D-Glycerate. Reaction R01388 or R01392. No gene is listed for this step.
9. D-Glycerate => 3-Phospho-D-glycerate. Reaction R01514. No gene is listed for this step.
10. From the product of step 7: Glycine => Ammonia. Reaction R01221 (106654929, 106652612, 106658823, ppl, 111693449), as in step 4 of reaction sequence 5.

## Further reactions
  Crotonoyl-CoA <=> (S)-3-Hydroxybutanoyl-CoA. (S)-3-Hydroxybutanoyl-CoA <=> Crotonoyl-CoA + H2O (R03026, EC 4.2.1.17). Catalysed by enoyl-CoA hydratase: Echs1.
  Acetoacetyl-CoA <=> Acetyl-CoA. 2 Acetyl-CoA <=> CoA + Acetoacetyl-CoA (R00238, EC 2.3.1.9). Catalysed by acetyl-CoA C-acetyltransferase: Acat1 (106653083), Acat2 (106657183).
  Pyruvate => Oxaloacetate. ATP + Pyruvate + HCO3- <=> ADP + Orthophosphate + Oxaloacetate (R00344, EC 6.4.1.1). Catalysed by pyruvate carboxylase: PCB (106651341).
  D-Glycerate => 2-Phospho-D-glycerate. D-Glycerate + ATP <=> 2-Phospho-D-glycerate + ADP (R08572, EC 2.7.1.165). Catalysed by glycerate 2-kinase: 106658956.
  Oxaloacetate <=> L-Aspartate. L-Aspartate + 2-Oxoglutarate <=> Oxaloacetate + L-Glutamate (R00355, EC 2.6.1.1). Catalysed by aspartate aminotransferase, cytoplasmic: Got1 (106648220); aspartate aminotransferase, mitochondrial: Got2 (106653639).
  Pyruvate <=> L-Alanine. L-Alanine + 2-Oxoglutarate <=> Pyruvate + L-Glutamate (R00258, EC 2.6.1.2). Catalysed by alanine transaminase: 106656892.
  Acetate => Acetyl-CoA. ATP + Acetate + CoA <=> AMP + Diphosphate + Acetyl-CoA (R00235, EC 6.2.1.1). Catalysed by acetyl-CoA synthetase: AcCoAS (106659145).
  5,10-Methylenetetrahydrofolate => 5-Methyltetrahydrofolate. 5-Methyltetrahydrofolate + NAD+ <=> 5,10-Methylenetetrahydrofolate + NADH + H+ (R07168, EC 1.5.1.54). Catalysed by methylenetetrahydrofolate reductase (NADH): 106652569.
  (S)-Malate <=> Pyruvate + CO2. (S)-Malate + NADP+ <=> Pyruvate + CO2 + NADPH + H+ (R00216, EC 1.1.1.40). Catalysed by malate dehydrogenase (oxaloacetate-decarboxylating)(NADP+): Men-b (106648358), Men (106658914).
  D-Ribose 5-phosphate <=> 5-Phospho-alpha-D-ribose 1-diphosphate. ATP + D-Ribose 5-phosphate <=> AMP + 5-Phospho-alpha-D-ribose 1-diphosphate (R01049, EC 2.7.6.1). Catalysed by ribose-phosphate pyrophosphokinase: Prps (106654835).
  2-Oxoglutarate <=> L-Glutamate. L-Glutamate + NADP+ + H2O <=> 2-Oxoglutarate + Ammonia + NADPH + H+ (R00248, EC 1.4.1.3). Catalysed by glutamate dehydrogenase (NAD(P)+): Gdh (106657961).
  Pyruvate => Acetyl-CoA. Pyruvate + CoA + NAD+ <=> Acetyl-CoA + CO2 + NADH + H+ (R00209, EC 1.2.1.104). Catalysed by pyruvate dehydrogenase E1 component subunit alpha: 106659609; pyruvate dehydrogenase E1 component subunit beta: Pdhb (106657862), 106657951; dihydrolipoyl dehydrogenase: 106652612; pyruvate dehydrogenase E2 component (dihydrolipoyllysine-residue acetyltransferase): 106650596, muc (106659029).
  Butanoyl-CoA => Crotonoyl-CoA. Butanoyl-CoA + FAD <=> FADH2 + Crotonoyl-CoA (R01175, EC 1.3.3.6, 1.3.8.1). Catalysed by acyl-CoA oxidase: 106650021, 106659111; butyryl-CoA dehydrogenase: Arc42.
  2-Oxoglutarate => Succinyl-CoA. 2-Oxoglutarate + CoA + NAD+ <=> Succinyl-CoA + CO2 + NADH + H+ (R08549, EC 1.2.1.105). Catalysed by 2-oxoglutarate dehydrogenase E1 component: Nc73EF; dihydrolipoyl dehydrogenase: 106652612; 2-oxoglutarate dehydrogenase E2 component (dihydrolipoamide succinyltransferase): 106651937.
  alpha-D-Glucose 6-phosphate <=> beta-D-Fructose 6-phosphate (R02740, EC 5.3.1.9). Catalysed by glucose-6-phosphate isomerase: Pgi.
  Formaldehyde => Formate. S-Formylglutathione + H2O <=> Formate + Glutathione (R00527, EC 3.1.2.12). Catalysed by S-formylglutathione hydrolase: 106659918.
  Formaldehyde => Formate. S-(Hydroxymethyl)glutathione + NAD+ <=> S-Formylglutathione + NADH + H+ (R06983, EC 1.1.1.284). Catalysed by S-(hydroxymethyl)glutathione dehydrogenase / alcohol dehydrogenase: Fdh (106655696).
  D-Glucono-1,5-lactone => D-Gluconic acid. D-Glucono-1,5-lactone + H2O <=> D-Gluconic acid (R01519, EC 3.1.1.17). Catalysed by gluconolactonase: 106650502.

This pathway is Carbon metabolism - Trichogramma pretiosum.
KEGG pathway tpre01200
Class: Pathway map

Carbon metabolism is the most basic aspect of life. This map presents an overall view of central carbon metabolism, where the number of carbons is shown for each compound denoted by a circle, excluding a cofactor (CoA, CoM, THF, or THMPT) that is replaced by an asterisk. The map contains carbon utilization pathways of glycolysis (map00010), pentose phosphate pathway (map00030), and citrate cycle (map00020), and six known carbon fixation pathways (map00710 and map00720) as well as some pathways of methane metabolism (map00680). The six carbon fixation pathways are: (1) reductive pentose phosphate cycle (Calvin cycle) in plants and cyanobacteria that perform oxygenic photosynthesis, (2) reductive citrate cycle in photosynthetic green sulfur bacteria and some chemolithoautotrophs, (3) 3-hydroxypropionate bi-cycle in photosynthetic green nonsulfur bacteria, two variants of 4-hydroxybutyrate pathways in Crenarchaeota called (4) hydroxypropionate-hydroxybutyrate cycle and (5) dicarboxylate-hydroxybutyrate cycle, and (6) reductive acetyl-CoA pathway in methanogenic bacteria.

## Modules complete in this genome
  Serine biosynthesis, glycerate-3P => serine (M00020)
  Citrate cycle, first carbon oxidation, oxaloacetate => 2-oxoglutarate (M00010)
  Citrate cycle, second carbon oxidation, 2-oxoglutarate => oxaloacetate (M00011)
  Glycolysis, core module involving three-carbon compounds (M00002)
  Pentose phosphate pathway (Pentose phosphate cycle) (M00004)
  PRPP biosynthesis, ribose-5P => PRPP (M00005)
  Pentose phosphate pathway, oxidative phase, glucose-6P => ribulose-5P (M00006)
  Glycolysis (Embden-Meyerhof pathway), glucose => pyruvate (M00001)
  Pentose phosphate pathway, non-oxidative phase, fructose-6P => ribose-5P (M00007)
  Citrate cycle (TCA cycle, Krebs cycle) (M00009)
  Malonate semialdehyde pathway, propanoyl-CoA => acetyl-CoA (M00013)
  Glycine cleavage system (M00621)
  Pyruvate oxidation, pyruvate => acetyl-CoA (M00307)
